SRR9220721.asm1 (Gibbons-Lab/2021_microbiome_course_data): PEP-dependent transporter
Organism: an organism or community that the file does not name
5 reactions and 12 genes.
The model file names no subsystems; reactions are grouped by the subsystem or pathway that their identifiers have in BiGG, VMH, KEGG or MetaCyc, so a group may be only a fragment of its pathway.

1. CELLBpts_2
   Cellobiose [extracellular space] + 2 H+ [cytosol] + Phosphoenolpyruvate [cytosol] → Cellobiose 6 phosphate C12H21O14P [cytosol] + Pyruvate [cytosol]
   Genes: k141_149_262 or (k141_149_261 and k141_149_262) or (k141_149_261 and k141_149_262 and k141_149_263)

2. DACHpts
   Diacetylchitobiose [extracellular space] + Phosphoenolpyruvate [cytosol] → Diacetylchitobiose-6-phosphate [cytosol] + Pyruvate [cytosol]
   Genes: k141_149_262 and k141_149_263

3. GLCADpts
   Alpha D-glucose [extracellular space] + Phosphoenolpyruvate [cytosol] → Alpha-D-glucose 6 phosphate [cytosol] + Pyruvate [cytosol]
   Genes: k141_125_19 or k141_69_10 or (k141_125_19 and k141_160_82) or (k141_149_378 and k141_160_82)

4. D-sorbitol transport via PEP:Pyr PTS (SBTpts)
   Phosphoenolpyruvate [cytosol] + D-Sorbitol [extracellular space] → Pyruvate [cytosol] + D-Sorbitol 6-phosphate [cytosol]
   Genes: k141_160_83 or (k141_202_296 and k141_202_297) or (k141_202_296 and k141_202_297 and k141_202_298)
   MetaNetX MNXR104290

5. TGTpts
   Phosphoenolpyruvate [cytosol] + Tagatose [extracellular space] → Pyruvate [cytosol] + D-Tagatose 6-phosphate [cytosol]
   Genes: k141_206_84

Genes: k141_149_262, k141_149_261, k141_149_263, k141_125_19, k141_69_10, k141_160_82, k141_149_378, k141_160_83, k141_202_296, k141_202_297, k141_202_298, k141_206_84